Bacterial secretion system - Mycoplasmoides genitalium M2321
KEGG pathway mgc03070
Organism: Mycoplasmoides genitalium M2321 (Prokaryotes > Bacteria > Mycoplasmatota > Mycoplasmoides)
Derived from the reference map by orthology, which does not show that the pathway is active here.
Only part of this genome's gene assignments is listed here.
Class: Environmental Information Processing > Membrane transport

Gram-negative bacteria secrete a wide range of proteins whose functions include biogenesis of organelles, such as pilli and flagella, nutrient acquisition, virulence, and efflux of drugs and other toxins. Six distinct secretion systems have been shown to mediate protein export through the inner and outer membranes of Gram-negative bacteria. These pathways are highly conserved throughout the Gram-negative bacterial species. In Gram-positive bacteria, secreted proteins are commonly translocated across the single membrane by the Sec pathway or the two-arginine (Tat) pathway.

## Genes
- secA (CM9_00415): preprotein translocase subunit SecA [K03070; EC 7.4.2.8]
- secG (CM9_00575): preprotein translocase subunit SecG [K03075]
- secY (CM9_00960): preprotein translocase subunit SecY [K03076]
- CM9_00245: signal recognition particle subunit SRP54 [K03106; EC 3.6.5.4]
- CM9_01780: fused signal recognition particle receptor [K03110]
- CM9_02730: YidC/Oxa1 family membrane protein insertase [K03217]
- CM9_01645: SecD/SecF fusion protein [K12257]
